One subsystem of 283166.5 (emmamglass/PATHGENN), a genome-scale metabolic model of Bartonella henselae str. Houston-1: 5 reactions and 10 genes.
The model file names no subsystems; reactions are grouped by the subsystem or pathway that their identifiers have in BiGG, VMH, KEGG or MetaCyc, so a group may be only a fragment of its pathway.
The model names genes by KEGG entries, such as mphl:MPHLCCUG_02876. These are probably homologs, not this organism's own genes.

1. Hydrogen selenide:NADP+ oxidoreductase, EC 1.8.1.-, 1.8.1.9
   Selenite + 3 NADPH + 4 H+ ⇌ Selenide + 3 H2O + 3 NADP  (cytosol)
   Genes: mphl:MPHLCCUG_02876 or bhe:BH11660 or ipo:Ilyop_2474

2. methaneselenol:NADP+ oxidoreductase, EC 1.8.1.9
   Methylselenic acid + 2 NADPH + 3 H+ ⇌ Methaneselenol + 2 H2O + 2 NADP  (cytosol)
   Genes: mphl:MPHLCCUG_02876 or bhe:BH11660 or ipo:Ilyop_2474

3. Selenomethionine methanethiol-lyase (deaminating), EC 4.4.1.1, 4.4.1.11
   Selenomethionine + H2O ⇌ Methaneselenol + NH3 + 2-Oxobutyrate  (cytosol)
   Genes: cbi:CLJ_B0032

4. ATP:selenate adenylyltransferase, EC 2.7.7.4
   Selenate + ATP ⇌ PPi + Adenylylselenate  (cytosol)
   Genes: anc:GBB76_10480 or brk:CWS35_01960 or aeh:Mlg_1260 or ead:OV14_b1343 or lug:FPZ22_04235

5. 5-methyltetrahydropteroyltri-L-glutamate:L-selenohomocysteine Se-methyltransferase, EC 2.1.1.13, 2.1.1.14
   5-Methyltetrahydropteroyltri-L-glutamate + Selenohomocysteine ⇌ Tetrahydropteroyltri-L-glutamate + Selenomethionine  (cytosol)
   Genes: daa:AKL17_2636

Subsystem: Selenocompound metabolism